One subsystem of C_reinhardtii_iCre1355_auto (ankueken/network_reduction_by_balanced_complexes), a genome-scale metabolic model of an organism or community that the file does not name: 11 reactions.
The model file names no subsystems; reactions are grouped by the subsystem or pathway that their identifiers have in BiGG, VMH, KEGG or MetaCyc, so a group may be only a fragment of its pathway.

1. Pyrroline-5-carboxylate reductase, EC 1.5.1.2
   1-Pyrroline-5-carboxylate + 2 H+ + NADPH -> NADP+ + L-Proline  (cytosol)

2. Pyrroline-5-carboxylate reductase, mitochondria, EC 1.5.1.2
   1-Pyrroline-5-carboxylate + 2 H+ + NADPH -> NADP+ + L-Proline  (mitochondrion)

3. Glutamate 5-kinase, EC 2.7.2.11
   ATP C10H12N5O13P3 + L-Glutamate -> ADP C10H12N5O10P2 + L-Glutamate 5-phosphate  (cytosol)

4. Methylthioadenosine nucleosidase, EC 3.2.2.16, 3.2.2.9
   5-Methylthioadenosine + H2O -> 5-Methylthio-D-ribose + Adenine  (cytosol)

5. Arginine deiminase, EC 3.5.3.6
   L-Arginine + H+ + H2O -> L-Citrulline + Ammonium  (cytosol)

6. Argininosuccinate synthase, EC 6.3.4.5
   L-Aspartate + ATP C10H12N5O13P3 + L-Citrulline -> AMP C10H12N5O7P + N(omega)-(L-Arginino)succinate + 2 H+ + Diphosphate  (cytosol)

7. Argininosuccinate lyase, EC 4.3.2.1
   N(omega)-(L-Arginino)succinate -> L-Arginine + Fumarate  (cytosol)

8. Nitric-oxide synthase, EC 1.14.13.39
   L-Arginine + NADPH + O2 -> L-Citrulline + 2 H+ + NADP+ + Nitric oxide  (cytosol)

9. L-Arginine,NADPH:oxygen oxidoreductase (N-(omega)-hydroxyarginine-forming), EC 1.14.13.39
   L-Arginine + H+ + NADPH + O2 -> H2O + NADP+ + N-(omega)-Hydroxyarginine  (cytosol)

10. Nitric Oxide Synthase (NO forming), EC 1.14.13.39
   H+ + NADPH + 2 N-(omega)-Hydroxyarginine + 2 O2 -> 2 L-Citrulline + 2 H2O + NADP+ + 2 Nitric oxide  (cytosol)

11. Argininosuccinate lyase, EC 4.3.2.1
   L-Arginine + Fumarate -> N(omega)-(L-Arginino)succinate  (cytosol)

Subsystem: Arginine and proline metabolism